modelPP_galactosidase (edkerk/pcSecYeastSpecies): Reactions with no subsystem (part 94 of 115)
Organism: Komagataella phaffii GS115
18090 reactions and 849 genes.

15995. r_PAS_chr4_0043_peptide_translation
   2010 H2O + 1005 ATP + 1005 GTP + 16 L-Tyrosyl-tRNA(Tyr) + 48 L-Alanyl-tRNA(Ala) + 16 L-Arginyl-tRNA(Arg) + 33 L-Asparaginyl-tRNA(Asn) + 4 L-Cysteinyl-tRNA(Cys) + 11 L-Glutaminyl-tRNA(Gln) + 48 Glycyl-tRNA(Gly) + 8 L-Histidyl-tRNA(His) + 40 L-Isoleucyl-tRNA(Ile) + 39 L-Leucyl-tRNA(Leu) + 33 L-Lysine-tRNA (Lys) + 7 L-Methionyl-tRNA (Met) + 21 L-Phenylalanyl-tRNA(Phe) + 23 L-Prolyl-tRNA(Pro) + 20 L-Seryl-tRNA(Ser) + 31 L-Threonyl-tRNA(Thr) + 6 L-Tryptophanyl-tRNA(Trp) + 40 L-Valyl-tRNA(Val) + 25 L-Aspartyl-tRNA(Asp) + 33 L-Glutamyl-tRNA(Glu) => 2010 H+ + 2010 Phosphate + 1005 ADP + 1005 GDP + 16 tRNA(Tyr) + 48 tRNA(Ala) + 16 tRNA(Arg) + 33 tRNA(Asn) + 4 tRNA(Cys) + 11 tRNA(Gln) + 48 tRNA(Gly) + 8 tRNA(His) + 40 tRNA(Ile) + 39 tRNA(Leu) + 33 tRNA(Lys) + 7 tRNA(Met) + 21 tRNA(Phe) + 23 tRNA(Pro) + 20 tRNA(Ser) + 31 tRNA(Thr) + 6 tRNA(Trp) + 40 tRNA(Val) + 25 tRNA(Asp) + 33 tRNA (Glu) + PAS_chr4_0043_peptide  (cytoplasm)

15996. r_PAS_chr4_0050_peptide_translation
   1134 H2O + 567 ATP + 567 GTP + 12 L-Tyrosyl-tRNA(Tyr) + 23 L-Alanyl-tRNA(Ala) + 16 L-Arginyl-tRNA(Arg) + 15 L-Asparaginyl-tRNA(Asn) + 2 L-Cysteinyl-tRNA(Cys) + 14 L-Glutaminyl-tRNA(Gln) + 8 Glycyl-tRNA(Gly) + 3 L-Histidyl-tRNA(His) + 18 L-Isoleucyl-tRNA(Ile) + 26 L-Leucyl-tRNA(Leu) + 20 L-Lysine-tRNA (Lys) + 5 L-Methionyl-tRNA (Met) + 12 L-Phenylalanyl-tRNA(Phe) + 16 L-Prolyl-tRNA(Pro) + 17 L-Seryl-tRNA(Ser) + 12 L-Threonyl-tRNA(Thr) + 2 L-Tryptophanyl-tRNA(Trp) + 19 L-Valyl-tRNA(Val) + 18 L-Aspartyl-tRNA(Asp) + 25 L-Glutamyl-tRNA(Glu) => 1134 H+ + 1134 Phosphate + 567 ADP + 567 GDP + 12 tRNA(Tyr) + 23 tRNA(Ala) + 16 tRNA(Arg) + 15 tRNA(Asn) + 2 tRNA(Cys) + 14 tRNA(Gln) + 8 tRNA(Gly) + 3 tRNA(His) + 18 tRNA(Ile) + 26 tRNA(Leu) + 20 tRNA(Lys) + 5 tRNA(Met) + 12 tRNA(Phe) + 16 tRNA(Pro) + 17 tRNA(Ser) + 12 tRNA(Thr) + 2 tRNA(Trp) + 19 tRNA(Val) + 18 tRNA(Asp) + 25 tRNA (Glu) + PAS_chr4_0050_peptide  (cytoplasm)

15997. r_PAS_chr4_0052_peptide_translation
   1686 H2O + 843 ATP + 843 GTP + 22 L-Tyrosyl-tRNA(Tyr) + 23 L-Alanyl-tRNA(Ala) + 16 L-Arginyl-tRNA(Arg) + 20 L-Asparaginyl-tRNA(Asn) + 4 L-Cysteinyl-tRNA(Cys) + 14 L-Glutaminyl-tRNA(Gln) + 33 Glycyl-tRNA(Gly) + 17 L-Histidyl-tRNA(His) + 25 L-Isoleucyl-tRNA(Ile) + 34 L-Leucyl-tRNA(Leu) + 20 L-Lysine-tRNA (Lys) + 13 L-Methionyl-tRNA (Met) + 31 L-Phenylalanyl-tRNA(Phe) + 16 L-Prolyl-tRNA(Pro) + 25 L-Seryl-tRNA(Ser) + 30 L-Threonyl-tRNA(Thr) + 16 L-Tryptophanyl-tRNA(Trp) + 28 L-Valyl-tRNA(Val) + 15 L-Aspartyl-tRNA(Asp) + 19 L-Glutamyl-tRNA(Glu) => 1686 H+ + 1686 Phosphate + 843 ADP + 843 GDP + 22 tRNA(Tyr) + 23 tRNA(Ala) + 16 tRNA(Arg) + 20 tRNA(Asn) + 4 tRNA(Cys) + 14 tRNA(Gln) + 33 tRNA(Gly) + 17 tRNA(His) + 25 tRNA(Ile) + 34 tRNA(Leu) + 20 tRNA(Lys) + 13 tRNA(Met) + 31 tRNA(Phe) + 16 tRNA(Pro) + 25 tRNA(Ser) + 30 tRNA(Thr) + 16 tRNA(Trp) + 28 tRNA(Val) + 15 tRNA(Asp) + 19 tRNA (Glu) + PAS_chr4_0052_peptide  (cytoplasm)

15998. r_PAS_chr4_0055_peptide_translation
   2246 H2O + 1123 ATP + 1123 GTP + 14 L-Tyrosyl-tRNA(Tyr) + 30 L-Alanyl-tRNA(Ala) + 13 L-Arginyl-tRNA(Arg) + 32 L-Asparaginyl-tRNA(Asn) + 4 L-Cysteinyl-tRNA(Cys) + 19 L-Glutaminyl-tRNA(Gln) + 34 Glycyl-tRNA(Gly) + 16 L-Histidyl-tRNA(His) + 40 L-Isoleucyl-tRNA(Ile) + 62 L-Leucyl-tRNA(Leu) + 56 L-Lysine-tRNA (Lys) + 14 L-Methionyl-tRNA (Met) + 34 L-Phenylalanyl-tRNA(Phe) + 26 L-Prolyl-tRNA(Pro) + 56 L-Seryl-tRNA(Ser) + 24 L-Threonyl-tRNA(Thr) + 3 L-Tryptophanyl-tRNA(Trp) + 31 L-Valyl-tRNA(Val) + 30 L-Aspartyl-tRNA(Asp) + 23 L-Glutamyl-tRNA(Glu) => 2246 H+ + 2246 Phosphate + 1123 ADP + 1123 GDP + 14 tRNA(Tyr) + 30 tRNA(Ala) + 13 tRNA(Arg) + 32 tRNA(Asn) + 4 tRNA(Cys) + 19 tRNA(Gln) + 34 tRNA(Gly) + 16 tRNA(His) + 40 tRNA(Ile) + 62 tRNA(Leu) + 56 tRNA(Lys) + 14 tRNA(Met) + 34 tRNA(Phe) + 26 tRNA(Pro) + 56 tRNA(Ser) + 24 tRNA(Thr) + 3 tRNA(Trp) + 31 tRNA(Val) + 30 tRNA(Asp) + 23 tRNA (Glu) + PAS_chr4_0055_peptide  (cytoplasm)

15999. r_PAS_chr4_0060_peptide_translation
   630 H2O + 315 ATP + 315 GTP + 6 L-Tyrosyl-tRNA(Tyr) + 5 L-Alanyl-tRNA(Ala) + 6 L-Arginyl-tRNA(Arg) + 9 L-Asparaginyl-tRNA(Asn) + 3 L-Cysteinyl-tRNA(Cys) + 6 L-Glutaminyl-tRNA(Gln) + 14 Glycyl-tRNA(Gly) + 4 L-Histidyl-tRNA(His) + 16 L-Isoleucyl-tRNA(Ile) + 12 L-Leucyl-tRNA(Leu) + 13 L-Lysine-tRNA (Lys) + 7 L-Methionyl-tRNA (Met) + 6 L-Phenylalanyl-tRNA(Phe) + 7 L-Prolyl-tRNA(Pro) + 4 L-Seryl-tRNA(Ser) + 6 L-Threonyl-tRNA(Thr) + L-Tryptophanyl-tRNA(Trp) + 12 L-Valyl-tRNA(Val) + 7 L-Aspartyl-tRNA(Asp) + 13 L-Glutamyl-tRNA(Glu) => 630 H+ + 630 Phosphate + 315 ADP + 315 GDP + 6 tRNA(Tyr) + 5 tRNA(Ala) + 6 tRNA(Arg) + 9 tRNA(Asn) + 3 tRNA(Cys) + 6 tRNA(Gln) + 14 tRNA(Gly) + 4 tRNA(His) + 16 tRNA(Ile) + 12 tRNA(Leu) + 13 tRNA(Lys) + 7 tRNA(Met) + 6 tRNA(Phe) + 7 tRNA(Pro) + 4 tRNA(Ser) + 6 tRNA(Thr) + tRNA(Trp) + 12 tRNA(Val) + 7 tRNA(Asp) + 13 tRNA (Glu) + PAS_chr4_0060_peptide  (cytoplasm)

16000. r_PAS_chr4_0063_peptide_translation
   1926 H2O + 963 ATP + 963 GTP + 37 L-Tyrosyl-tRNA(Tyr) + 34 L-Alanyl-tRNA(Ala) + 12 L-Arginyl-tRNA(Arg) + 16 L-Asparaginyl-tRNA(Asn) + 10 L-Cysteinyl-tRNA(Cys) + 16 L-Glutaminyl-tRNA(Gln) + 32 Glycyl-tRNA(Gly) + 13 L-Histidyl-tRNA(His) + 27 L-Isoleucyl-tRNA(Ile) + 53 L-Leucyl-tRNA(Leu) + 28 L-Lysine-tRNA (Lys) + 17 L-Methionyl-tRNA (Met) + 38 L-Phenylalanyl-tRNA(Phe) + 24 L-Prolyl-tRNA(Pro) + 21 L-Seryl-tRNA(Ser) + 30 L-Threonyl-tRNA(Thr) + 16 L-Tryptophanyl-tRNA(Trp) + 21 L-Valyl-tRNA(Val) + 21 L-Aspartyl-tRNA(Asp) + 15 L-Glutamyl-tRNA(Glu) => 1926 H+ + 1926 Phosphate + 963 ADP + 963 GDP + 37 tRNA(Tyr) + 34 tRNA(Ala) + 12 tRNA(Arg) + 16 tRNA(Asn) + 10 tRNA(Cys) + 16 tRNA(Gln) + 32 tRNA(Gly) + 13 tRNA(His) + 27 tRNA(Ile) + 53 tRNA(Leu) + 28 tRNA(Lys) + 17 tRNA(Met) + 38 tRNA(Phe) + 24 tRNA(Pro) + 21 tRNA(Ser) + 30 tRNA(Thr) + 16 tRNA(Trp) + 21 tRNA(Val) + 21 tRNA(Asp) + 15 tRNA (Glu) + PAS_chr4_0063_peptide  (cytoplasm)

16001. r_PAS_chr4_0065_peptide_translation
   1366 H2O + 683 ATP + 683 GTP + 18 L-Tyrosyl-tRNA(Tyr) + 26 L-Alanyl-tRNA(Ala) + 14 L-Arginyl-tRNA(Arg) + 16 L-Asparaginyl-tRNA(Asn) + 8 L-Cysteinyl-tRNA(Cys) + 12 L-Glutaminyl-tRNA(Gln) + 25 Glycyl-tRNA(Gly) + 5 L-Histidyl-tRNA(His) + 22 L-Isoleucyl-tRNA(Ile) + 32 L-Leucyl-tRNA(Leu) + 26 L-Lysine-tRNA (Lys) + 11 L-Methionyl-tRNA (Met) + 14 L-Phenylalanyl-tRNA(Phe) + 16 L-Prolyl-tRNA(Pro) + 17 L-Seryl-tRNA(Ser) + 15 L-Threonyl-tRNA(Thr) + 3 L-Tryptophanyl-tRNA(Trp) + 19 L-Valyl-tRNA(Val) + 20 L-Aspartyl-tRNA(Asp) + 22 L-Glutamyl-tRNA(Glu) => 1366 H+ + 1366 Phosphate + 683 ADP + 683 GDP + 18 tRNA(Tyr) + 26 tRNA(Ala) + 14 tRNA(Arg) + 16 tRNA(Asn) + 8 tRNA(Cys) + 12 tRNA(Gln) + 25 tRNA(Gly) + 5 tRNA(His) + 22 tRNA(Ile) + 32 tRNA(Leu) + 26 tRNA(Lys) + 11 tRNA(Met) + 14 tRNA(Phe) + 16 tRNA(Pro) + 17 tRNA(Ser) + 15 tRNA(Thr) + 3 tRNA(Trp) + 19 tRNA(Val) + 20 tRNA(Asp) + 22 tRNA (Glu) + PAS_chr4_0065_peptide  (cytoplasm)

16002. r_PAS_chr4_0081_peptide_translation
   946 H2O + 473 ATP + 473 GTP + 3 L-Tyrosyl-tRNA(Tyr) + 12 L-Alanyl-tRNA(Ala) + 4 L-Arginyl-tRNA(Arg) + 15 L-Asparaginyl-tRNA(Asn) + 2 L-Cysteinyl-tRNA(Cys) + 7 L-Glutaminyl-tRNA(Gln) + 19 Glycyl-tRNA(Gly) + 5 L-Histidyl-tRNA(His) + 21 L-Isoleucyl-tRNA(Ile) + 20 L-Leucyl-tRNA(Leu) + 17 L-Lysine-tRNA (Lys) + 6 L-Methionyl-tRNA (Met) + 9 L-Phenylalanyl-tRNA(Phe) + 5 L-Prolyl-tRNA(Pro) + 14 L-Seryl-tRNA(Ser) + 19 L-Threonyl-tRNA(Thr) + 28 L-Valyl-tRNA(Val) + 14 L-Aspartyl-tRNA(Asp) + 16 L-Glutamyl-tRNA(Glu) => 946 H+ + 946 Phosphate + 473 ADP + 473 GDP + 3 tRNA(Tyr) + 12 tRNA(Ala) + 4 tRNA(Arg) + 15 tRNA(Asn) + 2 tRNA(Cys) + 7 tRNA(Gln) + 19 tRNA(Gly) + 5 tRNA(His) + 21 tRNA(Ile) + 20 tRNA(Leu) + 17 tRNA(Lys) + 6 tRNA(Met) + 9 tRNA(Phe) + 5 tRNA(Pro) + 14 tRNA(Ser) + 19 tRNA(Thr) + 28 tRNA(Val) + 14 tRNA(Asp) + 16 tRNA (Glu) + PAS_chr4_0081_peptide  (cytoplasm)

16003. r_PAS_chr4_0101_peptide_translation
   2666 H2O + 1333 ATP + 1333 GTP + 25 L-Tyrosyl-tRNA(Tyr) + 36 L-Alanyl-tRNA(Ala) + 44 L-Arginyl-tRNA(Arg) + 21 L-Asparaginyl-tRNA(Asn) + 8 L-Cysteinyl-tRNA(Cys) + 35 L-Glutaminyl-tRNA(Gln) + 31 Glycyl-tRNA(Gly) + 17 L-Histidyl-tRNA(His) + 34 L-Isoleucyl-tRNA(Ile) + 70 L-Leucyl-tRNA(Leu) + 39 L-Lysine-tRNA (Lys) + 11 L-Methionyl-tRNA (Met) + 32 L-Phenylalanyl-tRNA(Phe) + 41 L-Prolyl-tRNA(Pro) + 55 L-Seryl-tRNA(Ser) + 35 L-Threonyl-tRNA(Thr) + 7 L-Tryptophanyl-tRNA(Trp) + 42 L-Valyl-tRNA(Val) + 42 L-Aspartyl-tRNA(Asp) + 41 L-Glutamyl-tRNA(Glu) => 2666 H+ + 2666 Phosphate + 1333 ADP + 1333 GDP + 25 tRNA(Tyr) + 36 tRNA(Ala) + 44 tRNA(Arg) + 21 tRNA(Asn) + 8 tRNA(Cys) + 35 tRNA(Gln) + 31 tRNA(Gly) + 17 tRNA(His) + 34 tRNA(Ile) + 70 tRNA(Leu) + 39 tRNA(Lys) + 11 tRNA(Met) + 32 tRNA(Phe) + 41 tRNA(Pro) + 55 tRNA(Ser) + 35 tRNA(Thr) + 7 tRNA(Trp) + 42 tRNA(Val) + 42 tRNA(Asp) + 41 tRNA (Glu) + PAS_chr4_0101_peptide  (cytoplasm)

16004. r_PAS_chr4_0111_peptide_translation
   2174 H2O + 1087 ATP + 1087 GTP + 29 L-Tyrosyl-tRNA(Tyr) + 37 L-Alanyl-tRNA(Ala) + 22 L-Arginyl-tRNA(Arg) + 19 L-Asparaginyl-tRNA(Asn) + 8 L-Cysteinyl-tRNA(Cys) + 12 L-Glutaminyl-tRNA(Gln) + 37 Glycyl-tRNA(Gly) + 12 L-Histidyl-tRNA(His) + 50 L-Isoleucyl-tRNA(Ile) + 68 L-Leucyl-tRNA(Leu) + 17 L-Lysine-tRNA (Lys) + 9 L-Methionyl-tRNA (Met) + 43 L-Phenylalanyl-tRNA(Phe) + 23 L-Prolyl-tRNA(Pro) + 54 L-Seryl-tRNA(Ser) + 26 L-Threonyl-tRNA(Thr) + 6 L-Tryptophanyl-tRNA(Trp) + 41 L-Valyl-tRNA(Val) + 15 L-Aspartyl-tRNA(Asp) + 15 L-Glutamyl-tRNA(Glu) => 2174 H+ + 2174 Phosphate + 1087 ADP + 1087 GDP + 29 tRNA(Tyr) + 37 tRNA(Ala) + 22 tRNA(Arg) + 19 tRNA(Asn) + 8 tRNA(Cys) + 12 tRNA(Gln) + 37 tRNA(Gly) + 12 tRNA(His) + 50 tRNA(Ile) + 68 tRNA(Leu) + 17 tRNA(Lys) + 9 tRNA(Met) + 43 tRNA(Phe) + 23 tRNA(Pro) + 54 tRNA(Ser) + 26 tRNA(Thr) + 6 tRNA(Trp) + 41 tRNA(Val) + 15 tRNA(Asp) + 15 tRNA (Glu) + PAS_chr4_0111_peptide  (cytoplasm)

16005. r_PAS_chr4_0112_peptide_translation
   1494 H2O + 747 ATP + 747 GTP + 10 L-Tyrosyl-tRNA(Tyr) + 28 L-Alanyl-tRNA(Ala) + 19 L-Arginyl-tRNA(Arg) + 19 L-Asparaginyl-tRNA(Asn) + 7 L-Cysteinyl-tRNA(Cys) + 13 L-Glutaminyl-tRNA(Gln) + 23 Glycyl-tRNA(Gly) + 13 L-Histidyl-tRNA(His) + 19 L-Isoleucyl-tRNA(Ile) + 32 L-Leucyl-tRNA(Leu) + 21 L-Lysine-tRNA (Lys) + 13 L-Methionyl-tRNA (Met) + 15 L-Phenylalanyl-tRNA(Phe) + 16 L-Prolyl-tRNA(Pro) + 30 L-Seryl-tRNA(Ser) + 21 L-Threonyl-tRNA(Thr) + 2 L-Tryptophanyl-tRNA(Trp) + 26 L-Valyl-tRNA(Val) + 23 L-Aspartyl-tRNA(Asp) + 23 L-Glutamyl-tRNA(Glu) => 1494 H+ + 1494 Phosphate + 747 ADP + 747 GDP + 10 tRNA(Tyr) + 28 tRNA(Ala) + 19 tRNA(Arg) + 19 tRNA(Asn) + 7 tRNA(Cys) + 13 tRNA(Gln) + 23 tRNA(Gly) + 13 tRNA(His) + 19 tRNA(Ile) + 32 tRNA(Leu) + 21 tRNA(Lys) + 13 tRNA(Met) + 15 tRNA(Phe) + 16 tRNA(Pro) + 30 tRNA(Ser) + 21 tRNA(Thr) + 2 tRNA(Trp) + 26 tRNA(Val) + 23 tRNA(Asp) + 23 tRNA (Glu) + PAS_chr4_0112_peptide  (cytoplasm)

16006. r_PAS_chr4_0120_peptide_translation
   1162 H2O + 581 ATP + 581 GTP + 13 L-Tyrosyl-tRNA(Tyr) + 21 L-Alanyl-tRNA(Ala) + 21 L-Arginyl-tRNA(Arg) + 7 L-Asparaginyl-tRNA(Asn) + 2 L-Cysteinyl-tRNA(Cys) + 10 L-Glutaminyl-tRNA(Gln) + 14 Glycyl-tRNA(Gly) + 6 L-Histidyl-tRNA(His) + 10 L-Isoleucyl-tRNA(Ile) + 20 L-Leucyl-tRNA(Leu) + 18 L-Lysine-tRNA (Lys) + 6 L-Methionyl-tRNA (Met) + 18 L-Phenylalanyl-tRNA(Phe) + 23 L-Prolyl-tRNA(Pro) + 17 L-Seryl-tRNA(Ser) + 19 L-Threonyl-tRNA(Thr) + 4 L-Tryptophanyl-tRNA(Trp) + 24 L-Valyl-tRNA(Val) + 16 L-Aspartyl-tRNA(Asp) + 21 L-Glutamyl-tRNA(Glu) => 1162 H+ + 1162 Phosphate + 581 ADP + 581 GDP + 13 tRNA(Tyr) + 21 tRNA(Ala) + 21 tRNA(Arg) + 7 tRNA(Asn) + 2 tRNA(Cys) + 10 tRNA(Gln) + 14 tRNA(Gly) + 6 tRNA(His) + 10 tRNA(Ile) + 20 tRNA(Leu) + 18 tRNA(Lys) + 6 tRNA(Met) + 18 tRNA(Phe) + 23 tRNA(Pro) + 17 tRNA(Ser) + 19 tRNA(Thr) + 4 tRNA(Trp) + 24 tRNA(Val) + 16 tRNA(Asp) + 21 tRNA (Glu) + PAS_chr4_0120_peptide  (cytoplasm)

16007. r_PAS_chr4_0122_peptide_translation
   1946 H2O + 973 ATP + 973 GTP + 21 L-Tyrosyl-tRNA(Tyr) + 33 L-Alanyl-tRNA(Ala) + 23 L-Arginyl-tRNA(Arg) + 21 L-Asparaginyl-tRNA(Asn) + 4 L-Cysteinyl-tRNA(Cys) + 21 L-Glutaminyl-tRNA(Gln) + 41 Glycyl-tRNA(Gly) + 8 L-Histidyl-tRNA(His) + 30 L-Isoleucyl-tRNA(Ile) + 48 L-Leucyl-tRNA(Leu) + 36 L-Lysine-tRNA (Lys) + 13 L-Methionyl-tRNA (Met) + 27 L-Phenylalanyl-tRNA(Phe) + 16 L-Prolyl-tRNA(Pro) + 34 L-Seryl-tRNA(Ser) + 21 L-Threonyl-tRNA(Thr) + 2 L-Tryptophanyl-tRNA(Trp) + 31 L-Valyl-tRNA(Val) + 33 L-Aspartyl-tRNA(Asp) + 23 L-Glutamyl-tRNA(Glu) => 1946 H+ + 1946 Phosphate + 973 ADP + 973 GDP + 21 tRNA(Tyr) + 33 tRNA(Ala) + 23 tRNA(Arg) + 21 tRNA(Asn) + 4 tRNA(Cys) + 21 tRNA(Gln) + 41 tRNA(Gly) + 8 tRNA(His) + 30 tRNA(Ile) + 48 tRNA(Leu) + 36 tRNA(Lys) + 13 tRNA(Met) + 27 tRNA(Phe) + 16 tRNA(Pro) + 34 tRNA(Ser) + 21 tRNA(Thr) + 2 tRNA(Trp) + 31 tRNA(Val) + 33 tRNA(Asp) + 23 tRNA (Glu) + PAS_chr4_0122_peptide  (cytoplasm)

16008. r_PAS_chr4_0137_peptide_translation
   2946 H2O + 1473 ATP + 1473 GTP + 35 L-Tyrosyl-tRNA(Tyr) + 39 L-Alanyl-tRNA(Ala) + 23 L-Arginyl-tRNA(Arg) + 38 L-Asparaginyl-tRNA(Asn) + 7 L-Cysteinyl-tRNA(Cys) + 21 L-Glutaminyl-tRNA(Gln) + 31 Glycyl-tRNA(Gly) + 21 L-Histidyl-tRNA(His) + 45 L-Isoleucyl-tRNA(Ile) + 81 L-Leucyl-tRNA(Leu) + 56 L-Lysine-tRNA (Lys) + 9 L-Methionyl-tRNA (Met) + 33 L-Phenylalanyl-tRNA(Phe) + 36 L-Prolyl-tRNA(Pro) + 56 L-Seryl-tRNA(Ser) + 39 L-Threonyl-tRNA(Thr) + 7 L-Tryptophanyl-tRNA(Trp) + 55 L-Valyl-tRNA(Val) + 53 L-Aspartyl-tRNA(Asp) + 51 L-Glutamyl-tRNA(Glu) => 2946 H+ + 2946 Phosphate + 1473 ADP + 1473 GDP + 35 tRNA(Tyr) + 39 tRNA(Ala) + 23 tRNA(Arg) + 38 tRNA(Asn) + 7 tRNA(Cys) + 21 tRNA(Gln) + 31 tRNA(Gly) + 21 tRNA(His) + 45 tRNA(Ile) + 81 tRNA(Leu) + 56 tRNA(Lys) + 9 tRNA(Met) + 33 tRNA(Phe) + 36 tRNA(Pro) + 56 tRNA(Ser) + 39 tRNA(Thr) + 7 tRNA(Trp) + 55 tRNA(Val) + 53 tRNA(Asp) + 51 tRNA (Glu) + PAS_chr4_0137_peptide  (cytoplasm)

16009. r_PAS_chr4_0138_peptide_translation
   1686 H2O + 843 ATP + 843 GTP + 17 L-Tyrosyl-tRNA(Tyr) + 28 L-Alanyl-tRNA(Ala) + 19 L-Arginyl-tRNA(Arg) + 21 L-Asparaginyl-tRNA(Asn) + 7 L-Cysteinyl-tRNA(Cys) + 17 L-Glutaminyl-tRNA(Gln) + 29 Glycyl-tRNA(Gly) + 13 L-Histidyl-tRNA(His) + 23 L-Isoleucyl-tRNA(Ile) + 42 L-Leucyl-tRNA(Leu) + 22 L-Lysine-tRNA (Lys) + 5 L-Methionyl-tRNA (Met) + 19 L-Phenylalanyl-tRNA(Phe) + 22 L-Prolyl-tRNA(Pro) + 36 L-Seryl-tRNA(Ser) + 24 L-Threonyl-tRNA(Thr) + 2 L-Tryptophanyl-tRNA(Trp) + 31 L-Valyl-tRNA(Val) + 27 L-Aspartyl-tRNA(Asp) + 17 L-Glutamyl-tRNA(Glu) => 1686 H+ + 1686 Phosphate + 843 ADP + 843 GDP + 17 tRNA(Tyr) + 28 tRNA(Ala) + 19 tRNA(Arg) + 21 tRNA(Asn) + 7 tRNA(Cys) + 17 tRNA(Gln) + 29 tRNA(Gly) + 13 tRNA(His) + 23 tRNA(Ile) + 42 tRNA(Leu) + 22 tRNA(Lys) + 5 tRNA(Met) + 19 tRNA(Phe) + 22 tRNA(Pro) + 36 tRNA(Ser) + 24 tRNA(Thr) + 2 tRNA(Trp) + 31 tRNA(Val) + 27 tRNA(Asp) + 17 tRNA (Glu) + PAS_chr4_0138_peptide  (cytoplasm)

16010. r_PAS_chr4_0142_peptide_translation
   630 H2O + 315 ATP + 315 GTP + 10 L-Tyrosyl-tRNA(Tyr) + 11 L-Alanyl-tRNA(Ala) + 7 L-Arginyl-tRNA(Arg) + 9 L-Asparaginyl-tRNA(Asn) + 6 L-Glutaminyl-tRNA(Gln) + 8 Glycyl-tRNA(Gly) + 3 L-Histidyl-tRNA(His) + 8 L-Isoleucyl-tRNA(Ile) + 15 L-Leucyl-tRNA(Leu) + 12 L-Lysine-tRNA (Lys) + 3 L-Methionyl-tRNA (Met) + 11 L-Phenylalanyl-tRNA(Phe) + 12 L-Prolyl-tRNA(Pro) + 13 L-Seryl-tRNA(Ser) + 4 L-Threonyl-tRNA(Thr) + 2 L-Tryptophanyl-tRNA(Trp) + 5 L-Valyl-tRNA(Val) + 13 L-Aspartyl-tRNA(Asp) + 5 L-Glutamyl-tRNA(Glu) => 630 H+ + 630 Phosphate + 315 ADP + 315 GDP + 10 tRNA(Tyr) + 11 tRNA(Ala) + 7 tRNA(Arg) + 9 tRNA(Asn) + 6 tRNA(Gln) + 8 tRNA(Gly) + 3 tRNA(His) + 8 tRNA(Ile) + 15 tRNA(Leu) + 12 tRNA(Lys) + 3 tRNA(Met) + 11 tRNA(Phe) + 12 tRNA(Pro) + 13 tRNA(Ser) + 4 tRNA(Thr) + 2 tRNA(Trp) + 5 tRNA(Val) + 13 tRNA(Asp) + 5 tRNA (Glu) + PAS_chr4_0142_peptide  (cytoplasm)

16011. r_PAS_chr4_0147_peptide_translation
   1854 H2O + 927 ATP + 927 GTP + 18 L-Tyrosyl-tRNA(Tyr) + 28 L-Alanyl-tRNA(Ala) + 17 L-Arginyl-tRNA(Arg) + 20 L-Asparaginyl-tRNA(Asn) + 5 L-Cysteinyl-tRNA(Cys) + 19 L-Glutaminyl-tRNA(Gln) + 29 Glycyl-tRNA(Gly) + 8 L-Histidyl-tRNA(His) + 33 L-Isoleucyl-tRNA(Ile) + 42 L-Leucyl-tRNA(Leu) + 30 L-Lysine-tRNA (Lys) + 6 L-Methionyl-tRNA (Met) + 28 L-Phenylalanyl-tRNA(Phe) + 28 L-Prolyl-tRNA(Pro) + 38 L-Seryl-tRNA(Ser) + 25 L-Threonyl-tRNA(Thr) + 5 L-Tryptophanyl-tRNA(Trp) + 29 L-Valyl-tRNA(Val) + 31 L-Aspartyl-tRNA(Asp) + 24 L-Glutamyl-tRNA(Glu) => 1854 H+ + 1854 Phosphate + 927 ADP + 927 GDP + 18 tRNA(Tyr) + 28 tRNA(Ala) + 17 tRNA(Arg) + 20 tRNA(Asn) + 5 tRNA(Cys) + 19 tRNA(Gln) + 29 tRNA(Gly) + 8 tRNA(His) + 33 tRNA(Ile) + 42 tRNA(Leu) + 30 tRNA(Lys) + 6 tRNA(Met) + 28 tRNA(Phe) + 28 tRNA(Pro) + 38 tRNA(Ser) + 25 tRNA(Thr) + 5 tRNA(Trp) + 29 tRNA(Val) + 31 tRNA(Asp) + 24 tRNA (Glu) + PAS_chr4_0147_peptide  (cytoplasm)

16012. r_PAS_chr4_0149_peptide_translation
   1114 H2O + 557 ATP + 557 GTP + 9 L-Tyrosyl-tRNA(Tyr) + 16 L-Alanyl-tRNA(Ala) + 11 L-Arginyl-tRNA(Arg) + 18 L-Asparaginyl-tRNA(Asn) + 2 L-Cysteinyl-tRNA(Cys) + 9 L-Glutaminyl-tRNA(Gln) + 19 Glycyl-tRNA(Gly) + 2 L-Histidyl-tRNA(His) + 23 L-Isoleucyl-tRNA(Ile) + 27 L-Leucyl-tRNA(Leu) + 19 L-Lysine-tRNA (Lys) + 8 L-Methionyl-tRNA (Met) + 12 L-Phenylalanyl-tRNA(Phe) + 18 L-Prolyl-tRNA(Pro) + 14 L-Seryl-tRNA(Ser) + 19 L-Threonyl-tRNA(Thr) + L-Tryptophanyl-tRNA(Trp) + 23 L-Valyl-tRNA(Val) + 13 L-Aspartyl-tRNA(Asp) + 15 L-Glutamyl-tRNA(Glu) => 1114 H+ + 1114 Phosphate + 557 ADP + 557 GDP + 9 tRNA(Tyr) + 16 tRNA(Ala) + 11 tRNA(Arg) + 18 tRNA(Asn) + 2 tRNA(Cys) + 9 tRNA(Gln) + 19 tRNA(Gly) + 2 tRNA(His) + 23 tRNA(Ile) + 27 tRNA(Leu) + 19 tRNA(Lys) + 8 tRNA(Met) + 12 tRNA(Phe) + 18 tRNA(Pro) + 14 tRNA(Ser) + 19 tRNA(Thr) + tRNA(Trp) + 23 tRNA(Val) + 13 tRNA(Asp) + 15 tRNA (Glu) + PAS_chr4_0149_peptide  (cytoplasm)

16013. r_PAS_chr4_0150_peptide_translation
   2082 H2O + 1041 ATP + 1041 GTP + 14 L-Tyrosyl-tRNA(Tyr) + 41 L-Alanyl-tRNA(Ala) + 22 L-Arginyl-tRNA(Arg) + 20 L-Asparaginyl-tRNA(Asn) + 6 L-Cysteinyl-tRNA(Cys) + 12 L-Glutaminyl-tRNA(Gln) + 29 Glycyl-tRNA(Gly) + 14 L-Histidyl-tRNA(His) + 45 L-Isoleucyl-tRNA(Ile) + 44 L-Leucyl-tRNA(Leu) + 35 L-Lysine-tRNA (Lys) + 12 L-Methionyl-tRNA (Met) + 14 L-Phenylalanyl-tRNA(Phe) + 19 L-Prolyl-tRNA(Pro) + 40 L-Seryl-tRNA(Ser) + 37 L-Threonyl-tRNA(Thr) + 3 L-Tryptophanyl-tRNA(Trp) + 48 L-Valyl-tRNA(Val) + 31 L-Aspartyl-tRNA(Asp) + 34 L-Glutamyl-tRNA(Glu) => 2082 H+ + 2082 Phosphate + 1041 ADP + 1041 GDP + 14 tRNA(Tyr) + 41 tRNA(Ala) + 22 tRNA(Arg) + 20 tRNA(Asn) + 6 tRNA(Cys) + 12 tRNA(Gln) + 29 tRNA(Gly) + 14 tRNA(His) + 45 tRNA(Ile) + 44 tRNA(Leu) + 35 tRNA(Lys) + 12 tRNA(Met) + 14 tRNA(Phe) + 19 tRNA(Pro) + 40 tRNA(Ser) + 37 tRNA(Thr) + 3 tRNA(Trp) + 48 tRNA(Val) + 31 tRNA(Asp) + 34 tRNA (Glu) + PAS_chr4_0150_peptide  (cytoplasm)

16014. r_PAS_chr4_0152_peptide_translation
   2658 H2O + 1329 ATP + 1329 GTP + 31 L-Tyrosyl-tRNA(Tyr) + 42 L-Alanyl-tRNA(Ala) + 32 L-Arginyl-tRNA(Arg) + 32 L-Asparaginyl-tRNA(Asn) + 11 L-Cysteinyl-tRNA(Cys) + 14 L-Glutaminyl-tRNA(Gln) + 60 Glycyl-tRNA(Gly) + 23 L-Histidyl-tRNA(His) + 33 L-Isoleucyl-tRNA(Ile) + 48 L-Leucyl-tRNA(Leu) + 39 L-Lysine-tRNA (Lys) + 17 L-Methionyl-tRNA (Met) + 28 L-Phenylalanyl-tRNA(Phe) + 43 L-Prolyl-tRNA(Pro) + 42 L-Seryl-tRNA(Ser) + 41 L-Threonyl-tRNA(Thr) + 9 L-Tryptophanyl-tRNA(Trp) + 36 L-Valyl-tRNA(Val) + 42 L-Aspartyl-tRNA(Asp) + 41 L-Glutamyl-tRNA(Glu) => 2658 H+ + 2658 Phosphate + 1329 ADP + 1329 GDP + 31 tRNA(Tyr) + 42 tRNA(Ala) + 32 tRNA(Arg) + 32 tRNA(Asn) + 11 tRNA(Cys) + 14 tRNA(Gln) + 60 tRNA(Gly) + 23 tRNA(His) + 33 tRNA(Ile) + 48 tRNA(Leu) + 39 tRNA(Lys) + 17 tRNA(Met) + 28 tRNA(Phe) + 43 tRNA(Pro) + 42 tRNA(Ser) + 41 tRNA(Thr) + 9 tRNA(Trp) + 36 tRNA(Val) + 42 tRNA(Asp) + 41 tRNA (Glu) + PAS_chr4_0152_peptide  (cytoplasm)

16015. r_PAS_chr4_0153_peptide_translation
   2538 H2O + 1269 ATP + 1269 GTP + 20 L-Tyrosyl-tRNA(Tyr) + 36 L-Alanyl-tRNA(Ala) + 21 L-Arginyl-tRNA(Arg) + 44 L-Asparaginyl-tRNA(Asn) + 8 L-Cysteinyl-tRNA(Cys) + 22 L-Glutaminyl-tRNA(Gln) + 53 Glycyl-tRNA(Gly) + 6 L-Histidyl-tRNA(His) + 37 L-Isoleucyl-tRNA(Ile) + 57 L-Leucyl-tRNA(Leu) + 9 L-Lysine-tRNA (Lys) + 8 L-Methionyl-tRNA (Met) + 38 L-Phenylalanyl-tRNA(Phe) + 29 L-Prolyl-tRNA(Pro) + 63 L-Seryl-tRNA(Ser) + 51 L-Threonyl-tRNA(Thr) + 15 L-Tryptophanyl-tRNA(Trp) + 33 L-Valyl-tRNA(Val) + 45 L-Aspartyl-tRNA(Asp) + 39 L-Glutamyl-tRNA(Glu) => 2538 H+ + 2538 Phosphate + 1269 ADP + 1269 GDP + 20 tRNA(Tyr) + 36 tRNA(Ala) + 21 tRNA(Arg) + 44 tRNA(Asn) + 8 tRNA(Cys) + 22 tRNA(Gln) + 53 tRNA(Gly) + 6 tRNA(His) + 37 tRNA(Ile) + 57 tRNA(Leu) + 9 tRNA(Lys) + 8 tRNA(Met) + 38 tRNA(Phe) + 29 tRNA(Pro) + 63 tRNA(Ser) + 51 tRNA(Thr) + 15 tRNA(Trp) + 33 tRNA(Val) + 45 tRNA(Asp) + 39 tRNA (Glu) + PAS_chr4_0153_peptide  (cytoplasm)

16016. r_PAS_chr4_0167_peptide_translation
   4850 H2O + 2425 ATP + 2425 GTP + 42 L-Tyrosyl-tRNA(Tyr) + 65 L-Alanyl-tRNA(Ala) + 62 L-Arginyl-tRNA(Arg) + 49 L-Asparaginyl-tRNA(Asn) + 11 L-Cysteinyl-tRNA(Cys) + 37 L-Glutaminyl-tRNA(Gln) + 71 Glycyl-tRNA(Gly) + 25 L-Histidyl-tRNA(His) + 71 L-Isoleucyl-tRNA(Ile) + 105 L-Leucyl-tRNA(Leu) + 83 L-Lysine-tRNA (Lys) + 21 L-Methionyl-tRNA (Met) + 58 L-Phenylalanyl-tRNA(Phe) + 53 L-Prolyl-tRNA(Pro) + 132 L-Seryl-tRNA(Ser) + 71 L-Threonyl-tRNA(Thr) + 16 L-Tryptophanyl-tRNA(Trp) + 75 L-Valyl-tRNA(Val) + 72 L-Aspartyl-tRNA(Asp) + 93 L-Glutamyl-tRNA(Glu) => 4850 H+ + 4850 Phosphate + 2425 ADP + 2425 GDP + 42 tRNA(Tyr) + 65 tRNA(Ala) + 62 tRNA(Arg) + 49 tRNA(Asn) + 11 tRNA(Cys) + 37 tRNA(Gln) + 71 tRNA(Gly) + 25 tRNA(His) + 71 tRNA(Ile) + 105 tRNA(Leu) + 83 tRNA(Lys) + 21 tRNA(Met) + 58 tRNA(Phe) + 53 tRNA(Pro) + 132 tRNA(Ser) + 71 tRNA(Thr) + 16 tRNA(Trp) + 75 tRNA(Val) + 72 tRNA(Asp) + 93 tRNA (Glu) + PAS_chr4_0167_peptide  (cytoplasm)

16017. r_PAS_chr4_0173_peptide_translation
   7334 H2O + 3667 ATP + 3667 GTP + 63 L-Tyrosyl-tRNA(Tyr) + 141 L-Alanyl-tRNA(Ala) + 66 L-Arginyl-tRNA(Arg) + 66 L-Asparaginyl-tRNA(Asn) + 23 L-Cysteinyl-tRNA(Cys) + 65 L-Glutaminyl-tRNA(Gln) + 149 Glycyl-tRNA(Gly) + 31 L-Histidyl-tRNA(His) + 104 L-Isoleucyl-tRNA(Ile) + 154 L-Leucyl-tRNA(Leu) + 127 L-Lysine-tRNA (Lys) + 32 L-Methionyl-tRNA (Met) + 74 L-Phenylalanyl-tRNA(Phe) + 106 L-Prolyl-tRNA(Pro) + 125 L-Seryl-tRNA(Ser) + 92 L-Threonyl-tRNA(Thr) + 25 L-Tryptophanyl-tRNA(Trp) + 161 L-Valyl-tRNA(Val) + 111 L-Aspartyl-tRNA(Asp) + 118 L-Glutamyl-tRNA(Glu) => 7334 H+ + 7334 Phosphate + 3667 ADP + 3667 GDP + 63 tRNA(Tyr) + 141 tRNA(Ala) + 66 tRNA(Arg) + 66 tRNA(Asn) + 23 tRNA(Cys) + 65 tRNA(Gln) + 149 tRNA(Gly) + 31 tRNA(His) + 104 tRNA(Ile) + 154 tRNA(Leu) + 127 tRNA(Lys) + 32 tRNA(Met) + 74 tRNA(Phe) + 106 tRNA(Pro) + 125 tRNA(Ser) + 92 tRNA(Thr) + 25 tRNA(Trp) + 161 tRNA(Val) + 111 tRNA(Asp) + 118 tRNA (Glu) + PAS_chr4_0173_peptide  (cytoplasm)

16018. r_PAS_chr4_0178_peptide_translation
   2478 H2O + 1239 ATP + 1239 GTP + 21 L-Tyrosyl-tRNA(Tyr) + 33 L-Alanyl-tRNA(Ala) + 30 L-Arginyl-tRNA(Arg) + 29 L-Asparaginyl-tRNA(Asn) + 14 L-Cysteinyl-tRNA(Cys) + 28 L-Glutaminyl-tRNA(Gln) + 34 Glycyl-tRNA(Gly) + 18 L-Histidyl-tRNA(His) + 28 L-Isoleucyl-tRNA(Ile) + 49 L-Leucyl-tRNA(Leu) + 61 L-Lysine-tRNA (Lys) + 12 L-Methionyl-tRNA (Met) + 21 L-Phenylalanyl-tRNA(Phe) + 34 L-Prolyl-tRNA(Pro) + 44 L-Seryl-tRNA(Ser) + 34 L-Threonyl-tRNA(Thr) + 9 L-Tryptophanyl-tRNA(Trp) + 38 L-Valyl-tRNA(Val) + 40 L-Aspartyl-tRNA(Asp) + 42 L-Glutamyl-tRNA(Glu) => 2478 H+ + 2478 Phosphate + 1239 ADP + 1239 GDP + 21 tRNA(Tyr) + 33 tRNA(Ala) + 30 tRNA(Arg) + 29 tRNA(Asn) + 14 tRNA(Cys) + 28 tRNA(Gln) + 34 tRNA(Gly) + 18 tRNA(His) + 28 tRNA(Ile) + 49 tRNA(Leu) + 61 tRNA(Lys) + 12 tRNA(Met) + 21 tRNA(Phe) + 34 tRNA(Pro) + 44 tRNA(Ser) + 34 tRNA(Thr) + 9 tRNA(Trp) + 38 tRNA(Val) + 40 tRNA(Asp) + 42 tRNA (Glu) + PAS_chr4_0178_peptide  (cytoplasm)

16019. r_PAS_chr4_0191_peptide_translation
   2330 H2O + 1165 ATP + 1165 GTP + 22 L-Tyrosyl-tRNA(Tyr) + 40 L-Alanyl-tRNA(Ala) + 26 L-Arginyl-tRNA(Arg) + 27 L-Asparaginyl-tRNA(Asn) + 6 L-Cysteinyl-tRNA(Cys) + 18 L-Glutaminyl-tRNA(Gln) + 31 Glycyl-tRNA(Gly) + 16 L-Histidyl-tRNA(His) + 36 L-Isoleucyl-tRNA(Ile) + 58 L-Leucyl-tRNA(Leu) + 41 L-Lysine-tRNA (Lys) + 16 L-Methionyl-tRNA (Met) + 19 L-Phenylalanyl-tRNA(Phe) + 36 L-Prolyl-tRNA(Pro) + 26 L-Seryl-tRNA(Ser) + 39 L-Threonyl-tRNA(Thr) + 9 L-Tryptophanyl-tRNA(Trp) + 42 L-Valyl-tRNA(Val) + 43 L-Aspartyl-tRNA(Asp) + 31 L-Glutamyl-tRNA(Glu) => 2330 H+ + 2330 Phosphate + 1165 ADP + 1165 GDP + 22 tRNA(Tyr) + 40 tRNA(Ala) + 26 tRNA(Arg) + 27 tRNA(Asn) + 6 tRNA(Cys) + 18 tRNA(Gln) + 31 tRNA(Gly) + 16 tRNA(His) + 36 tRNA(Ile) + 58 tRNA(Leu) + 41 tRNA(Lys) + 16 tRNA(Met) + 19 tRNA(Phe) + 36 tRNA(Pro) + 26 tRNA(Ser) + 39 tRNA(Thr) + 9 tRNA(Trp) + 42 tRNA(Val) + 43 tRNA(Asp) + 31 tRNA (Glu) + PAS_chr4_0191_peptide  (cytoplasm)

16020. r_PAS_chr4_0196_peptide_translation
   2050 H2O + 1025 ATP + 1025 GTP + 12 L-Tyrosyl-tRNA(Tyr) + 28 L-Alanyl-tRNA(Ala) + 23 L-Arginyl-tRNA(Arg) + 30 L-Asparaginyl-tRNA(Asn) + 2 L-Cysteinyl-tRNA(Cys) + 16 L-Glutaminyl-tRNA(Gln) + 31 Glycyl-tRNA(Gly) + 13 L-Histidyl-tRNA(His) + 32 L-Isoleucyl-tRNA(Ile) + 47 L-Leucyl-tRNA(Leu) + 36 L-Lysine-tRNA (Lys) + 8 L-Methionyl-tRNA (Met) + 26 L-Phenylalanyl-tRNA(Phe) + 21 L-Prolyl-tRNA(Pro) + 47 L-Seryl-tRNA(Ser) + 32 L-Threonyl-tRNA(Thr) + 8 L-Tryptophanyl-tRNA(Trp) + 34 L-Valyl-tRNA(Val) + 29 L-Aspartyl-tRNA(Asp) + 37 L-Glutamyl-tRNA(Glu) => 2050 H+ + 2050 Phosphate + 1025 ADP + 1025 GDP + 12 tRNA(Tyr) + 28 tRNA(Ala) + 23 tRNA(Arg) + 30 tRNA(Asn) + 2 tRNA(Cys) + 16 tRNA(Gln) + 31 tRNA(Gly) + 13 tRNA(His) + 32 tRNA(Ile) + 47 tRNA(Leu) + 36 tRNA(Lys) + 8 tRNA(Met) + 26 tRNA(Phe) + 21 tRNA(Pro) + 47 tRNA(Ser) + 32 tRNA(Thr) + 8 tRNA(Trp) + 34 tRNA(Val) + 29 tRNA(Asp) + 37 tRNA (Glu) + PAS_chr4_0196_peptide  (cytoplasm)

16021. r_PAS_chr4_0197_peptide_translation
   1606 H2O + 803 ATP + 803 GTP + 9 L-Tyrosyl-tRNA(Tyr) + 37 L-Alanyl-tRNA(Ala) + 13 L-Arginyl-tRNA(Arg) + 24 L-Asparaginyl-tRNA(Asn) + 6 L-Cysteinyl-tRNA(Cys) + 9 L-Glutaminyl-tRNA(Gln) + 13 Glycyl-tRNA(Gly) + 9 L-Histidyl-tRNA(His) + 21 L-Isoleucyl-tRNA(Ile) + 38 L-Leucyl-tRNA(Leu) + 34 L-Lysine-tRNA (Lys) + 13 L-Methionyl-tRNA (Met) + 31 L-Phenylalanyl-tRNA(Phe) + 10 L-Prolyl-tRNA(Pro) + 25 L-Seryl-tRNA(Ser) + 14 L-Threonyl-tRNA(Thr) + 6 L-Tryptophanyl-tRNA(Trp) + 23 L-Valyl-tRNA(Val) + 30 L-Aspartyl-tRNA(Asp) + 36 L-Glutamyl-tRNA(Glu) => 1606 H+ + 1606 Phosphate + 803 ADP + 803 GDP + 9 tRNA(Tyr) + 37 tRNA(Ala) + 13 tRNA(Arg) + 24 tRNA(Asn) + 6 tRNA(Cys) + 9 tRNA(Gln) + 13 tRNA(Gly) + 9 tRNA(His) + 21 tRNA(Ile) + 38 tRNA(Leu) + 34 tRNA(Lys) + 13 tRNA(Met) + 31 tRNA(Phe) + 10 tRNA(Pro) + 25 tRNA(Ser) + 14 tRNA(Thr) + 6 tRNA(Trp) + 23 tRNA(Val) + 30 tRNA(Asp) + 36 tRNA (Glu) + PAS_chr4_0197_peptide  (cytoplasm)

16022. r_PAS_chr4_0198_peptide_translation
   826 H2O + 413 ATP + 413 GTP + 12 L-Tyrosyl-tRNA(Tyr) + 18 L-Alanyl-tRNA(Ala) + 3 L-Arginyl-tRNA(Arg) + 11 L-Asparaginyl-tRNA(Asn) + 5 L-Glutaminyl-tRNA(Gln) + 16 Glycyl-tRNA(Gly) + 7 L-Histidyl-tRNA(His) + 13 L-Isoleucyl-tRNA(Ile) + 24 L-Leucyl-tRNA(Leu) + 10 L-Lysine-tRNA (Lys) + 8 L-Methionyl-tRNA (Met) + 14 L-Phenylalanyl-tRNA(Phe) + 8 L-Prolyl-tRNA(Pro) + 10 L-Seryl-tRNA(Ser) + 14 L-Threonyl-tRNA(Thr) + 6 L-Tryptophanyl-tRNA(Trp) + 6 L-Valyl-tRNA(Val) + 10 L-Aspartyl-tRNA(Asp) + 11 L-Glutamyl-tRNA(Glu) => 826 H+ + 826 Phosphate + 413 ADP + 413 GDP + 12 tRNA(Tyr) + 18 tRNA(Ala) + 3 tRNA(Arg) + 11 tRNA(Asn) + 5 tRNA(Gln) + 16 tRNA(Gly) + 7 tRNA(His) + 13 tRNA(Ile) + 24 tRNA(Leu) + 10 tRNA(Lys) + 8 tRNA(Met) + 14 tRNA(Phe) + 8 tRNA(Pro) + 10 tRNA(Ser) + 14 tRNA(Thr) + 6 tRNA(Trp) + 6 tRNA(Val) + 10 tRNA(Asp) + 11 tRNA (Glu) + PAS_chr4_0198_peptide  (cytoplasm)

16023. r_PAS_chr4_0210_peptide_translation
   1222 H2O + 611 ATP + 611 GTP + 12 L-Tyrosyl-tRNA(Tyr) + 36 L-Alanyl-tRNA(Ala) + 15 L-Arginyl-tRNA(Arg) + 12 L-Asparaginyl-tRNA(Asn) + 2 L-Cysteinyl-tRNA(Cys) + 8 L-Glutaminyl-tRNA(Gln) + 34 Glycyl-tRNA(Gly) + 14 L-Isoleucyl-tRNA(Ile) + 27 L-Leucyl-tRNA(Leu) + 25 L-Lysine-tRNA (Lys) + 12 L-Methionyl-tRNA (Met) + 23 L-Phenylalanyl-tRNA(Phe) + 6 L-Prolyl-tRNA(Pro) + 18 L-Seryl-tRNA(Ser) + 14 L-Threonyl-tRNA(Thr) + 5 L-Tryptophanyl-tRNA(Trp) + 19 L-Valyl-tRNA(Val) + 15 L-Aspartyl-tRNA(Asp) + 8 L-Glutamyl-tRNA(Glu) => 1222 H+ + 1222 Phosphate + 611 ADP + 611 GDP + 12 tRNA(Tyr) + 36 tRNA(Ala) + 15 tRNA(Arg) + 12 tRNA(Asn) + 2 tRNA(Cys) + 8 tRNA(Gln) + 34 tRNA(Gly) + 14 tRNA(Ile) + 27 tRNA(Leu) + 25 tRNA(Lys) + 12 tRNA(Met) + 23 tRNA(Phe) + 6 tRNA(Pro) + 18 tRNA(Ser) + 14 tRNA(Thr) + 5 tRNA(Trp) + 19 tRNA(Val) + 15 tRNA(Asp) + 8 tRNA (Glu) + PAS_chr4_0210_peptide  (cytoplasm)

16024. r_PAS_chr4_0212_peptide_translation
   874 H2O + 437 ATP + 437 GTP + 6 L-Tyrosyl-tRNA(Tyr) + 20 L-Alanyl-tRNA(Ala) + 9 L-Arginyl-tRNA(Arg) + 11 L-Asparaginyl-tRNA(Asn) + 3 L-Glutaminyl-tRNA(Gln) + 19 Glycyl-tRNA(Gly) + L-Histidyl-tRNA(His) + 12 L-Isoleucyl-tRNA(Ile) + 20 L-Leucyl-tRNA(Leu) + 20 L-Lysine-tRNA (Lys) + 2 L-Methionyl-tRNA (Met) + 11 L-Phenylalanyl-tRNA(Phe) + 6 L-Prolyl-tRNA(Pro) + 15 L-Seryl-tRNA(Ser) + 6 L-Threonyl-tRNA(Thr) + L-Tryptophanyl-tRNA(Trp) + 26 L-Valyl-tRNA(Val) + 13 L-Aspartyl-tRNA(Asp) + 17 L-Glutamyl-tRNA(Glu) => 874 H+ + 874 Phosphate + 437 ADP + 437 GDP + 6 tRNA(Tyr) + 20 tRNA(Ala) + 9 tRNA(Arg) + 11 tRNA(Asn) + 3 tRNA(Gln) + 19 tRNA(Gly) + tRNA(His) + 12 tRNA(Ile) + 20 tRNA(Leu) + 20 tRNA(Lys) + 2 tRNA(Met) + 11 tRNA(Phe) + 6 tRNA(Pro) + 15 tRNA(Ser) + 6 tRNA(Thr) + tRNA(Trp) + 26 tRNA(Val) + 13 tRNA(Asp) + 17 tRNA (Glu) + PAS_chr4_0212_peptide  (cytoplasm)

16025. r_PAS_chr4_0213_peptide_translation
   1014 H2O + 507 ATP + 507 GTP + 9 L-Tyrosyl-tRNA(Tyr) + 20 L-Alanyl-tRNA(Ala) + 9 L-Arginyl-tRNA(Arg) + 9 L-Asparaginyl-tRNA(Asn) + 3 L-Cysteinyl-tRNA(Cys) + 8 L-Glutaminyl-tRNA(Gln) + 23 Glycyl-tRNA(Gly) + 4 L-Histidyl-tRNA(His) + 13 L-Isoleucyl-tRNA(Ile) + 25 L-Leucyl-tRNA(Leu) + 19 L-Lysine-tRNA (Lys) + 6 L-Methionyl-tRNA (Met) + 9 L-Phenylalanyl-tRNA(Phe) + 6 L-Prolyl-tRNA(Pro) + 24 L-Seryl-tRNA(Ser) + 13 L-Threonyl-tRNA(Thr) + L-Tryptophanyl-tRNA(Trp) + 24 L-Valyl-tRNA(Val) + 12 L-Aspartyl-tRNA(Asp) + 16 L-Glutamyl-tRNA(Glu) => 1014 H+ + 1014 Phosphate + 507 ADP + 507 GDP + 9 tRNA(Tyr) + 20 tRNA(Ala) + 9 tRNA(Arg) + 9 tRNA(Asn) + 3 tRNA(Cys) + 8 tRNA(Gln) + 23 tRNA(Gly) + 4 tRNA(His) + 13 tRNA(Ile) + 25 tRNA(Leu) + 19 tRNA(Lys) + 6 tRNA(Met) + 9 tRNA(Phe) + 6 tRNA(Pro) + 24 tRNA(Ser) + 13 tRNA(Thr) + tRNA(Trp) + 24 tRNA(Val) + 12 tRNA(Asp) + 16 tRNA (Glu) + PAS_chr4_0213_peptide  (cytoplasm)

16026. r_PAS_chr4_0219_peptide_translation
   878 H2O + 439 ATP + 439 GTP + 5 L-Tyrosyl-tRNA(Tyr) + 18 L-Alanyl-tRNA(Ala) + 9 L-Arginyl-tRNA(Arg) + 13 L-Asparaginyl-tRNA(Asn) + 4 L-Cysteinyl-tRNA(Cys) + 11 L-Glutaminyl-tRNA(Gln) + 11 Glycyl-tRNA(Gly) + 3 L-Histidyl-tRNA(His) + 12 L-Isoleucyl-tRNA(Ile) + 15 L-Leucyl-tRNA(Leu) + 15 L-Lysine-tRNA (Lys) + 3 L-Methionyl-tRNA (Met) + 9 L-Phenylalanyl-tRNA(Phe) + 4 L-Prolyl-tRNA(Pro) + 19 L-Seryl-tRNA(Ser) + 17 L-Threonyl-tRNA(Thr) + 2 L-Tryptophanyl-tRNA(Trp) + 16 L-Valyl-tRNA(Val) + 14 L-Aspartyl-tRNA(Asp) + 19 L-Glutamyl-tRNA(Glu) => 878 H+ + 878 Phosphate + 439 ADP + 439 GDP + 5 tRNA(Tyr) + 18 tRNA(Ala) + 9 tRNA(Arg) + 13 tRNA(Asn) + 4 tRNA(Cys) + 11 tRNA(Gln) + 11 tRNA(Gly) + 3 tRNA(His) + 12 tRNA(Ile) + 15 tRNA(Leu) + 15 tRNA(Lys) + 3 tRNA(Met) + 9 tRNA(Phe) + 4 tRNA(Pro) + 19 tRNA(Ser) + 17 tRNA(Thr) + 2 tRNA(Trp) + 16 tRNA(Val) + 14 tRNA(Asp) + 19 tRNA (Glu) + PAS_chr4_0219_peptide  (cytoplasm)

16027. r_PAS_chr4_0226_peptide_translation
   1582 H2O + 791 ATP + 791 GTP + 10 L-Tyrosyl-tRNA(Tyr) + 31 L-Alanyl-tRNA(Ala) + 18 L-Arginyl-tRNA(Arg) + 16 L-Asparaginyl-tRNA(Asn) + 3 L-Cysteinyl-tRNA(Cys) + 16 L-Glutaminyl-tRNA(Gln) + 28 Glycyl-tRNA(Gly) + 6 L-Histidyl-tRNA(His) + 35 L-Isoleucyl-tRNA(Ile) + 35 L-Leucyl-tRNA(Leu) + 38 L-Lysine-tRNA (Lys) + 6 L-Methionyl-tRNA (Met) + 13 L-Phenylalanyl-tRNA(Phe) + 20 L-Prolyl-tRNA(Pro) + 16 L-Seryl-tRNA(Ser) + 17 L-Threonyl-tRNA(Thr) + 3 L-Tryptophanyl-tRNA(Trp) + 28 L-Valyl-tRNA(Val) + 21 L-Aspartyl-tRNA(Asp) + 35 L-Glutamyl-tRNA(Glu) => 1582 H+ + 1582 Phosphate + 791 ADP + 791 GDP + 10 tRNA(Tyr) + 31 tRNA(Ala) + 18 tRNA(Arg) + 16 tRNA(Asn) + 3 tRNA(Cys) + 16 tRNA(Gln) + 28 tRNA(Gly) + 6 tRNA(His) + 35 tRNA(Ile) + 35 tRNA(Leu) + 38 tRNA(Lys) + 6 tRNA(Met) + 13 tRNA(Phe) + 20 tRNA(Pro) + 16 tRNA(Ser) + 17 tRNA(Thr) + 3 tRNA(Trp) + 28 tRNA(Val) + 21 tRNA(Asp) + 35 tRNA (Glu) + PAS_chr4_0226_peptide  (cytoplasm)

16028. r_PAS_chr4_0228_peptide_translation
   2678 H2O + 1339 ATP + 1339 GTP + 12 L-Tyrosyl-tRNA(Tyr) + 67 L-Alanyl-tRNA(Ala) + 29 L-Arginyl-tRNA(Arg) + 24 L-Asparaginyl-tRNA(Asn) + 2 L-Cysteinyl-tRNA(Cys) + 33 L-Glutaminyl-tRNA(Gln) + 49 Glycyl-tRNA(Gly) + 16 L-Histidyl-tRNA(His) + 39 L-Isoleucyl-tRNA(Ile) + 47 L-Leucyl-tRNA(Leu) + 40 L-Lysine-tRNA (Lys) + 25 L-Methionyl-tRNA (Met) + 26 L-Phenylalanyl-tRNA(Phe) + 41 L-Prolyl-tRNA(Pro) + 38 L-Seryl-tRNA(Ser) + 42 L-Threonyl-tRNA(Thr) + 8 L-Tryptophanyl-tRNA(Trp) + 57 L-Valyl-tRNA(Val) + 33 L-Aspartyl-tRNA(Asp) + 41 L-Glutamyl-tRNA(Glu) => 2678 H+ + 2678 Phosphate + 1339 ADP + 1339 GDP + 12 tRNA(Tyr) + 67 tRNA(Ala) + 29 tRNA(Arg) + 24 tRNA(Asn) + 2 tRNA(Cys) + 33 tRNA(Gln) + 49 tRNA(Gly) + 16 tRNA(His) + 39 tRNA(Ile) + 47 tRNA(Leu) + 40 tRNA(Lys) + 25 tRNA(Met) + 26 tRNA(Phe) + 41 tRNA(Pro) + 38 tRNA(Ser) + 42 tRNA(Thr) + 8 tRNA(Trp) + 57 tRNA(Val) + 33 tRNA(Asp) + 41 tRNA (Glu) + PAS_chr4_0228_peptide  (cytoplasm)

16029. r_PAS_chr4_0229_peptide_translation
   2410 H2O + 1205 ATP + 1205 GTP + 24 L-Tyrosyl-tRNA(Tyr) + 32 L-Alanyl-tRNA(Ala) + 33 L-Arginyl-tRNA(Arg) + 33 L-Asparaginyl-tRNA(Asn) + 5 L-Cysteinyl-tRNA(Cys) + 19 L-Glutaminyl-tRNA(Gln) + 32 Glycyl-tRNA(Gly) + 11 L-Histidyl-tRNA(His) + 48 L-Isoleucyl-tRNA(Ile) + 51 L-Leucyl-tRNA(Leu) + 48 L-Lysine-tRNA (Lys) + 8 L-Methionyl-tRNA (Met) + 21 L-Phenylalanyl-tRNA(Phe) + 24 L-Prolyl-tRNA(Pro) + 56 L-Seryl-tRNA(Ser) + 29 L-Threonyl-tRNA(Thr) + 5 L-Tryptophanyl-tRNA(Trp) + 30 L-Valyl-tRNA(Val) + 48 L-Aspartyl-tRNA(Asp) + 45 L-Glutamyl-tRNA(Glu) => 2410 H+ + 2410 Phosphate + 1205 ADP + 1205 GDP + 24 tRNA(Tyr) + 32 tRNA(Ala) + 33 tRNA(Arg) + 33 tRNA(Asn) + 5 tRNA(Cys) + 19 tRNA(Gln) + 32 tRNA(Gly) + 11 tRNA(His) + 48 tRNA(Ile) + 51 tRNA(Leu) + 48 tRNA(Lys) + 8 tRNA(Met) + 21 tRNA(Phe) + 24 tRNA(Pro) + 56 tRNA(Ser) + 29 tRNA(Thr) + 5 tRNA(Trp) + 30 tRNA(Val) + 48 tRNA(Asp) + 45 tRNA (Glu) + PAS_chr4_0229_peptide  (cytoplasm)

16030. r_PAS_chr4_0233_peptide_translation
   2854 H2O + 1427 ATP + 1427 GTP + 28 L-Tyrosyl-tRNA(Tyr) + 41 L-Alanyl-tRNA(Ala) + 42 L-Arginyl-tRNA(Arg) + 29 L-Asparaginyl-tRNA(Asn) + 16 L-Cysteinyl-tRNA(Cys) + 26 L-Glutaminyl-tRNA(Gln) + 44 Glycyl-tRNA(Gly) + 17 L-Histidyl-tRNA(His) + 48 L-Isoleucyl-tRNA(Ile) + 71 L-Leucyl-tRNA(Leu) + 30 L-Lysine-tRNA (Lys) + 17 L-Methionyl-tRNA (Met) + 28 L-Phenylalanyl-tRNA(Phe) + 33 L-Prolyl-tRNA(Pro) + 52 L-Seryl-tRNA(Ser) + 46 L-Threonyl-tRNA(Thr) + 11 L-Tryptophanyl-tRNA(Trp) + 46 L-Valyl-tRNA(Val) + 42 L-Aspartyl-tRNA(Asp) + 46 L-Glutamyl-tRNA(Glu) => 2854 H+ + 2854 Phosphate + 1427 ADP + 1427 GDP + 28 tRNA(Tyr) + 41 tRNA(Ala) + 42 tRNA(Arg) + 29 tRNA(Asn) + 16 tRNA(Cys) + 26 tRNA(Gln) + 44 tRNA(Gly) + 17 tRNA(His) + 48 tRNA(Ile) + 71 tRNA(Leu) + 30 tRNA(Lys) + 17 tRNA(Met) + 28 tRNA(Phe) + 33 tRNA(Pro) + 52 tRNA(Ser) + 46 tRNA(Thr) + 11 tRNA(Trp) + 46 tRNA(Val) + 42 tRNA(Asp) + 46 tRNA (Glu) + PAS_chr4_0233_peptide  (cytoplasm)

16031. r_PAS_chr4_0239_peptide_translation
   4638 H2O + 2319 ATP + 2319 GTP + 45 L-Tyrosyl-tRNA(Tyr) + 61 L-Alanyl-tRNA(Ala) + 60 L-Arginyl-tRNA(Arg) + 51 L-Asparaginyl-tRNA(Asn) + 19 L-Cysteinyl-tRNA(Cys) + 47 L-Glutaminyl-tRNA(Gln) + 83 Glycyl-tRNA(Gly) + 26 L-Histidyl-tRNA(His) + 87 L-Isoleucyl-tRNA(Ile) + 110 L-Leucyl-tRNA(Leu) + 85 L-Lysine-tRNA (Lys) + 40 L-Methionyl-tRNA (Met) + 40 L-Phenylalanyl-tRNA(Phe) + 51 L-Prolyl-tRNA(Pro) + 79 L-Seryl-tRNA(Ser) + 54 L-Threonyl-tRNA(Thr) + 4 L-Tryptophanyl-tRNA(Trp) + 77 L-Valyl-tRNA(Val) + 70 L-Aspartyl-tRNA(Asp) + 70 L-Glutamyl-tRNA(Glu) => 4638 H+ + 4638 Phosphate + 2319 ADP + 2319 GDP + 45 tRNA(Tyr) + 61 tRNA(Ala) + 60 tRNA(Arg) + 51 tRNA(Asn) + 19 tRNA(Cys) + 47 tRNA(Gln) + 83 tRNA(Gly) + 26 tRNA(His) + 87 tRNA(Ile) + 110 tRNA(Leu) + 85 tRNA(Lys) + 40 tRNA(Met) + 40 tRNA(Phe) + 51 tRNA(Pro) + 79 tRNA(Ser) + 54 tRNA(Thr) + 4 tRNA(Trp) + 77 tRNA(Val) + 70 tRNA(Asp) + 70 tRNA (Glu) + PAS_chr4_0239_peptide  (cytoplasm)

16032. r_PAS_chr4_0245_peptide_translation
   870 H2O + 435 ATP + 435 GTP + 5 L-Tyrosyl-tRNA(Tyr) + 17 L-Alanyl-tRNA(Ala) + 10 L-Arginyl-tRNA(Arg) + 9 L-Asparaginyl-tRNA(Asn) + 10 L-Glutaminyl-tRNA(Gln) + 26 Glycyl-tRNA(Gly) + 3 L-Histidyl-tRNA(His) + 10 L-Isoleucyl-tRNA(Ile) + 21 L-Leucyl-tRNA(Leu) + 12 L-Lysine-tRNA (Lys) + 5 L-Methionyl-tRNA (Met) + 16 L-Phenylalanyl-tRNA(Phe) + 8 L-Prolyl-tRNA(Pro) + 20 L-Seryl-tRNA(Ser) + 13 L-Threonyl-tRNA(Thr) + 3 L-Tryptophanyl-tRNA(Trp) + 11 L-Valyl-tRNA(Val) + 4 L-Aspartyl-tRNA(Asp) + 14 L-Glutamyl-tRNA(Glu) => 870 H+ + 870 Phosphate + 435 ADP + 435 GDP + 5 tRNA(Tyr) + 17 tRNA(Ala) + 10 tRNA(Arg) + 9 tRNA(Asn) + 10 tRNA(Gln) + 26 tRNA(Gly) + 3 tRNA(His) + 10 tRNA(Ile) + 21 tRNA(Leu) + 12 tRNA(Lys) + 5 tRNA(Met) + 16 tRNA(Phe) + 8 tRNA(Pro) + 20 tRNA(Ser) + 13 tRNA(Thr) + 3 tRNA(Trp) + 11 tRNA(Val) + 4 tRNA(Asp) + 14 tRNA (Glu) + PAS_chr4_0245_peptide  (cytoplasm)

16033. r_PAS_chr4_0247_peptide_translation
   850 H2O + 425 ATP + 425 GTP + 11 L-Tyrosyl-tRNA(Tyr) + 6 L-Alanyl-tRNA(Ala) + 11 L-Arginyl-tRNA(Arg) + 7 L-Asparaginyl-tRNA(Asn) + 2 L-Cysteinyl-tRNA(Cys) + 11 L-Glutaminyl-tRNA(Gln) + 15 Glycyl-tRNA(Gly) + 5 L-Histidyl-tRNA(His) + 17 L-Isoleucyl-tRNA(Ile) + 28 L-Leucyl-tRNA(Leu) + 14 L-Lysine-tRNA (Lys) + 6 L-Methionyl-tRNA (Met) + 6 L-Phenylalanyl-tRNA(Phe) + 12 L-Prolyl-tRNA(Pro) + 20 L-Seryl-tRNA(Ser) + 6 L-Threonyl-tRNA(Thr) + 11 L-Valyl-tRNA(Val) + 12 L-Aspartyl-tRNA(Asp) + 12 L-Glutamyl-tRNA(Glu) => 850 H+ + 850 Phosphate + 425 ADP + 425 GDP + 11 tRNA(Tyr) + 6 tRNA(Ala) + 11 tRNA(Arg) + 7 tRNA(Asn) + 2 tRNA(Cys) + 11 tRNA(Gln) + 15 tRNA(Gly) + 5 tRNA(His) + 17 tRNA(Ile) + 28 tRNA(Leu) + 14 tRNA(Lys) + 6 tRNA(Met) + 6 tRNA(Phe) + 12 tRNA(Pro) + 20 tRNA(Ser) + 6 tRNA(Thr) + 11 tRNA(Val) + 12 tRNA(Asp) + 12 tRNA (Glu) + PAS_chr4_0247_peptide  (cytoplasm)